# Lipoic acid metabolism - Rhizobium sp. Pop5
KEGG pathway rhip00785
Organism: Rhizobium sp. Pop5 (Prokaryotes > Bacteria > Alphaproteobacteria > Rhizobium)
Derived from the reference map by orthology, which does not show that the pathway is active here.
Only part of this genome's gene assignments is listed here.
Class: Metabolism > Metabolism of cofactors and vitamins

## Lipoic acid biosynthesis, plants and bacteria, octanoyl-ACP => dihydrolipoyl-E2/H (module M00881, complete in this genome)
1) Octanoyl-[acp] => [Lipoyl-carrier protein E2]-N6-octanoyl-L-lysine. Octanoyl-[acp] + Lipoyl-carrier protein E2 <=> [Lipoyl-carrier protein E2]-N6-octanoyl-L-lysine + Acyl-carrier protein (R12427, EC 2.3.1.181). Catalysed by lipoyl(octanoyl) transferase: lipB (NE852_10910).
2) [Lipoyl-carrier protein E2]-N6-octanoyl-L-lysine => Enzyme N6-(dihydrolipoyl)lysine. [Lipoyl-carrier protein E2]-N6-octanoyl-L-lysine + [Fe-S] cluster scaffold protein carrying a [4Fe-4S]2+ cluster + 2 S-Adenosyl-L-methionine + 2 Reduced [2Fe-2S] ferredoxin + 8 H+ <=> Enzyme N6-(dihydrolipoyl)lysine + [Fe-S] cluster scaffold protein + 2 Hydrogen sulfide + 4 Fe2+ + 2 L-Methionine + 2 5'-Deoxyadenosine + 2 Oxidized [2Fe-2S] ferredoxin (R12423, EC 2.8.1.8). Catalysed by lipoyl synthase: lipA (NE852_09825).
3) From the substrate of step 1: Octanoyl-[acp] => [Glycine cleavage system H]-N6-octanoyl-L-lysine. Octanoyl-[acp] + Glycine cleavage system H <=> [Glycine cleavage system H]-N6-octanoyl-L-lysine + Acyl-carrier protein (R12428, EC 2.3.1.181). Catalysed by lipoyl(octanoyl) transferase: lipB.
4) [Glycine cleavage system H]-N6-octanoyl-L-lysine => Dihydrolipoylprotein. [Glycine cleavage system H]-N6-octanoyl-L-lysine + [Fe-S] cluster scaffold protein carrying a [4Fe-4S]2+ cluster + 2 S-Adenosyl-L-methionine + 2 Reduced [2Fe-2S] ferredoxin + 8 H+ <=> Dihydrolipoylprotein + [Fe-S] cluster scaffold protein + 2 Hydrogen sulfide + 4 Fe2+ + 2 L-Methionine + 2 5'-Deoxyadenosine + 2 Oxidized [2Fe-2S] ferredoxin (R12424, EC 2.8.1.8). Catalysed by lipoyl synthase: lipA.

## Glycine cleavage system (module M00621, partly present)
1) Glycine + Lipoylprotein => [Protein]-S8-aminomethyldihydrolipoyllysine + CO2. Reaction R03425.
2) [Protein]-S8-aminomethyldihydrolipoyllysine + Tetrahydrofolate <=> Dihydrolipoylprotein + 5,10-Methylenetetrahydrofolate + Ammonia (R04125, EC 2.1.2.10). Catalysed by glycine cleavage system T protein (aminomethyltransferase): gcvT (NE852_10995).
3) Dihydrolipoylprotein <=> Lipoylprotein. Dihydrolipoylprotein + NAD+ <=> Lipoylprotein + NADH + H+ (R03815, EC 1.8.1.4). Catalysed by dihydrolipoyl dehydrogenase: lpdA (NE852_09810), lpdA (NE852_20390), lpdA (NE852_26005).
4) From the substrate of step 2: Glycine + Tetrahydrofolate => Ammonia + 5,10-Methylenetetrahydrofolate. Glycine + Tetrahydrofolate + NAD+ <=> 5,10-Methylenetetrahydrofolate + Ammonia + CO2 + NADH + H+ (R01221, EC 1.4.1.27). Catalysed by dihydrolipoyl dehydrogenase: lpdA; glycine cleavage system T protein (aminomethyltransferase): gcvT; glycine cleavage system H protein: gcvH (NE852_11000).

## Further reactions
- Pyruvate + Thiamin diphosphate => 2-(alpha-Hydroxyethyl)thiamine diphosphate. Pyruvate + Thiamin diphosphate <=> 2-(alpha-Hydroxyethyl)thiamine diphosphate + CO2 (R00014, EC 1.2.4.1). Catalysed by pyruvate dehydrogenase E1 component subunit alpha: pdhA (NE852_09785).
- 2-(alpha-Hydroxyethyl)thiamine diphosphate + Enzyme N6-(lipoyl)lysine <=> [Dihydrolipoyllysine-residue acetyltransferase] S-acetyldihydrolipoyllysine + Thiamin diphosphate (R03270, EC 1.2.4.1). Catalysed by pyruvate dehydrogenase E1 component subunit alpha: pdhA.
- [Dihydrolipoyllysine-residue acetyltransferase] S-acetyldihydrolipoyllysine => Acetyl-CoA + Enzyme N6-(dihydrolipoyl)lysine. Acetyl-CoA + Enzyme N6-(dihydrolipoyl)lysine <=> CoA + [Dihydrolipoyllysine-residue acetyltransferase] S-acetyldihydrolipoyllysine (R02569, EC 2.3.1.12). Catalysed by pyruvate dehydrogenase E2 component (dihydrolipoyllysine-residue acetyltransferase): NE852_09795.
- Enzyme N6-(dihydrolipoyl)lysine <=> Enzyme N6-(lipoyl)lysine. Enzyme N6-(dihydrolipoyl)lysine + NAD+ <=> Enzyme N6-(lipoyl)lysine + NADH + H+ (R07618, EC 1.8.1.4). Catalysed by dihydrolipoyl dehydrogenase: lpdA.
- Links Thiamin diphosphate + 3-Methyl-2-oxobutanoic acid and 2-Methyl-1-hydroxypropyl-ThPP. 3-Methyl-2-oxobutanoic acid + Thiamin diphosphate <=> 2-Methyl-1-hydroxypropyl-ThPP + CO2 (R07599, EC 1.2.4.4). Catalysed by 2-oxoisovalerate dehydrogenase E1 component subunit alpha: NE852_25990.
- Links 2-Methyl-1-hydroxypropyl-ThPP + Enzyme N6-(lipoyl)lysine and Thiamin diphosphate + [Dihydrolipoyllysine-residue (2-methylpropanoyl)transferase] S-(2-methylpropanoyl)dihydrolipoyllysine. 2-Methyl-1-hydroxypropyl-ThPP + Enzyme N6-(lipoyl)lysine <=> [Dihydrolipoyllysine-residue (2-methylpropanoyl)transferase] S-(2-methylpropanoyl)dihydrolipoyllysine + Thiamin diphosphate (R07600, EC 1.2.4.4). Catalysed by 2-oxoisovalerate dehydrogenase E1 component subunit alpha: NE852_25990.
- Links Thiamin diphosphate + 4-Methyl-2-oxopentanoate and 3-Methyl-1-hydroxybutyl-ThPP. 4-Methyl-2-oxopentanoate + Thiamin diphosphate <=> 3-Methyl-1-hydroxybutyl-ThPP + CO2 (R07601, EC 1.2.4.4). Catalysed by 2-oxoisovalerate dehydrogenase E1 component subunit alpha: NE852_25990.
- Links 3-Methyl-1-hydroxybutyl-ThPP + Enzyme N6-(lipoyl)lysine and Thiamin diphosphate + [Dihydrolipoyllysine-residue (2-methylpropanoyl)transferase] S-(3-methylbutanoyl)dihydrolipoyllysine. 3-Methyl-1-hydroxybutyl-ThPP + Enzyme N6-(lipoyl)lysine <=> [Dihydrolipoyllysine-residue (2-methylpropanoyl)transferase] S-(3-methylbutanoyl)dihydrolipoyllysine + Thiamin diphosphate (R07602, EC 1.2.4.4). Catalysed by 2-oxoisovalerate dehydrogenase E1 component subunit alpha: NE852_25990.
- Links Thiamin diphosphate + (S)-3-Methyl-2-oxopentanoic acid and 2-Methyl-1-hydroxybutyl-ThPP. (S)-3-Methyl-2-oxopentanoic acid + Thiamin diphosphate <=> 2-Methyl-1-hydroxybutyl-ThPP + CO2 (R07603, EC 1.2.4.4). Catalysed by 2-oxoisovalerate dehydrogenase E1 component subunit alpha: NE852_25990.
- Links 2-Methyl-1-hydroxybutyl-ThPP + Enzyme N6-(lipoyl)lysine and Thiamin diphosphate + [Dihydrolipoyllysine-residue (2-methylpropanoyl)transferase] S-(2-methylbutanoyl)dihydrolipoyllysine. 2-Methyl-1-hydroxybutyl-ThPP + Enzyme N6-(lipoyl)lysine <=> [Dihydrolipoyllysine-residue (2-methylpropanoyl)transferase] S-(2-methylbutanoyl)dihydrolipoyllysine + Thiamin diphosphate (R07604, EC 1.2.4.4). Catalysed by 2-oxoisovalerate dehydrogenase E1 component subunit alpha: NE852_25990.
- [Dihydrolipoyllysine-residue succinyltransferase] S-glutaryldihydrolipoyllysine => Enzyme N6-(dihydrolipoyl)lysine + Glutaryl-CoA. Glutaryl-CoA + Enzyme N6-(dihydrolipoyl)lysine <=> CoA + [Dihydrolipoyllysine-residue succinyltransferase] S-glutaryldihydrolipoyllysine (R02571, EC 2.3.1.61). Catalysed by 2-oxoglutarate dehydrogenase E2 component (dihydrolipoamide succinyltransferase): odhB (NE852_20415).
- [Dihydrolipoyllysine-residue succinyltransferase] S-succinyldihydrolipoyllysine => Succinyl-CoA + Enzyme N6-(dihydrolipoyl)lysine. Succinyl-CoA + Enzyme N6-(dihydrolipoyl)lysine <=> CoA + [Dihydrolipoyllysine-residue succinyltransferase] S-succinyldihydrolipoyllysine (R02570, EC 2.3.1.61). Catalysed by 2-oxoglutarate dehydrogenase E2 component (dihydrolipoamide succinyltransferase): odhB.

## Modules complete in this genome
- Lipoic acid biosynthesis, plants and bacteria, octanoyl-ACP => dihydrolipoyl-E2/H (M00881)
